One subsystem of paerophilum (SophiaSantos/DesignOptimizationMicrobialCommunities), a genome-scale metabolic model of an organism or community that the file does not name: 10 reactions.
The model file names no subsystems; reactions are grouped by the subsystem or pathway that their identifiers have in BiGG, VMH, KEGG or MetaCyc, so a group may be only a fragment of its pathway.

reaction | equation | compartment | EC | gene rule | PMID
N-(5'-Phospho-D-1'-ribulosylformimino)-5-amino-1-(5''-phospho-D-ribosyl)-4-imidazolecarboxamide + L-Glutamine => D-erythro-1-(Imidazol-4-yl)glycerol 3-phosphate + 1-(5'-Phosphoribosyl)-5-amino-4-imidazolecarboxamide + L-Glutamate | D-erythro-1-(Imidazol-4-yl)glycerol 3-phosphate + 1-(5'-Phosphoribosyl)-5-amino-4-imidazolecarboxamide + L-Glutamate → N-(5'-Phospho-D-1'-ribulosylformimino)-5-amino-1-(5''-phospho-D-ribosyl)-4-imidazolecarboxamide + L-Glutamine | cytoplasmic | - | - | -
5-(5-Phospho-D-ribosylaminoformimino)-1-(5-phosphoribosyl)-imidazole-4-carboxamide <=> N-(5'-Phospho-D-1'-ribulosylformimino)-5-amino-1-(5''-phospho-D-ribosyl)-4-imidazolecarboxamide | 5-(5-Phospho-D-ribosylaminoformimino)-1-(5-phosphoribosyl)-imidazole-4-carboxamide ⇌ N-(5'-Phospho-D-1'-ribulosylformimino)-5-amino-1-(5''-phospho-D-ribosyl)-4-imidazolecarboxamide | cytoplasmic | - | - | -
D-erythro-1-(Imidazol-4-yl)glycerol 3-phosphate => H2O + 3-(Imidazol-4-yl)-2-oxopropyl phosphate | D-erythro-1-(Imidazol-4-yl)glycerol 3-phosphate → 3-(Imidazol-4-yl)-2-oxopropyl phosphate + H2O | cytoplasmic | - | - | -
L-Glutamate + 3-(Imidazol-4-yl)-2-oxopropyl phosphate <=> 2-Oxoglutarate + L-Histidinol phosphate | 3-(Imidazol-4-yl)-2-oxopropyl phosphate + L-Glutamate ⇌ L-Histidinol phosphate + 2-Oxoglutarate | cytoplasmic | - | - | -
H2O + L-Histidinol phosphate => Orthophosphate + L-Histidinol | L-Histidinol phosphate + H2O → L-Histidinol + Orthophosphate | cytoplasmic | - | - | -
L-Histidinol + NAD+ <=> L-Histidinal + NADH + H+ | L-Histidinol + NAD+ ⇌ NADH + L-Histidinal + H+ | cytoplasmic | - | - | -
L-Histidinal + H2O + NAD+ => L-Histidine + NADH + H+ | NAD+ + H2O + L-Histidinal → L-Histidine + NADH + H+ | cytoplasmic | - | - | -
1-(5-Phospho-D-ribosyl)-ATP + Diphosphate => ATP + 5-Phospho-alpha-D-ribose 1-diphosphate | ATP + 5-Phospho-alpha-D-ribose 1-diphosphate → 1-(5-Phospho-D-ribosyl)-ATP + Diphosphate | cytoplasmic | - | - | -
1-(5-Phospho-D-ribosyl)-ATP + H2O => Phosphoribosyl-AMP + Diphosphate | 1-(5-Phospho-D-ribosyl)-ATP + H2O → Diphosphate + Phosphoribosyl-AMP | cytoplasmic | - | - | -
Phosphoribosyl-AMP + H2O => 5-(5-Phospho-D-ribosylaminoformimino)-1-(5-phosphoribosyl)-imidazole-4-carboxamide | H2O + Phosphoribosyl-AMP → 5-(5-Phospho-D-ribosylaminoformimino)-1-(5-phosphoribosyl)-imidazole-4-carboxamide | cytoplasmic | - | - | -

Subsystem: Histidine metabolism